One subsystem of 1056_or_mb1_mdr_rdr_dp_mb2_lib_bz_fix (JorgeAEP/JorgeEspejel_MasterThesis), a genome-scale metabolic model of an organism or community that the file does not name: 42 reactions and 66 genes.
The model file names no subsystems; reactions are grouped by the subsystem or pathway that their identifiers have in BiGG, VMH, KEGG or MetaCyc, so a group may be only a fragment of its pathway.

reaction | equation | compartment | EC | gene rule | PMID
ATP synthase (four protons for one ATP) (periplasm) | ADP [cytosol] + 4 H+ [periplasm] + Phosphate [cytosol] ⇌ ATP [cytosol] + H2O [cytosol] + 3 H+ [cytosol] | several | 3.6.3.14 | (LGNGDG_01646 and LGNGDG_01647 and LGNGDG_01648 and LGNGDG_01649 and LGNGDG_01651) or (LGNGDG_01645 and LGNGDG_01646 and LGNGDG_01647 and LGNGDG_01648 and LGNGDG_01650 and LGNGDG_01652) or (LGNGDG_01645 and LGNGDG_01646 and LGNGDG_01647 and LGNGDG_01648 and LGNGDG_01649 and LGNGDG_01650 and LGNGDG_01652) | -
Cytochrome oxidase bd (ubiquinol-8: 2 protons) | 2 H+ [cytosol] + 0.5 O2 [cytosol] + Ubiquinol-8 [cytosol] → H2O [cytosol] + 2 H+ [extracellular space] + Ubiquinone-8 [cytosol] | several | - | LGNGDG_00229 or (LGNGDG_00229 and LGNGDG_00242 and LGNGDG_00243) | -
Cytochrome oxidase bd (ubiquinol-8: 2 protons) (periplasm) | 2 H+ [cytosol] + 0.5 O2 [cytosol] + Ubiquinol-8 [cytosol] → H2O [cytosol] + 2 H+ [periplasm] + Ubiquinone-8 [cytosol] | several | - | LGNGDG_00242 or (LGNGDG_00242 and LGNGDG_00243) or (LGNGDG_00241 and LGNGDG_00242 and LGNGDG_00243) | -
Cytochrome oxidase bo3 (ubiquinol-8: 4 protons) (periplasm) | 4 H+ [cytosol] + 0.5 O2 [cytosol] + Ubiquinol-8 [cytosol] → H2O [cytosol] + 4 H+ [periplasm] + Ubiquinone-8 [cytosol] | several | - | (LGNGDG_00227 and LGNGDG_00228 and LGNGDG_00229) or (LGNGDG_00228 and LGNGDG_00229 and LGNGDG_00230) or (LGNGDG_00227 and LGNGDG_00228 and LGNGDG_00229 and LGNGDG_00230) | -
Formate dehydrogenase (quinone-8) (periplasm) | Formate [periplasm] + 2 H+ [cytosol] + Ubiquinone-8 [cytosol] → CO2 [periplasm] + H+ [periplasm] + Ubiquinol-8 [cytosol] | several | - | LGNGDG_03375 | -
Formate dehydrogenase (quinone-8) (periplasm) | Formate [periplasm] + 2 H+ [cytosol] + Ubiquinone-8 [cytosol] → CO2 [cytosol] + H+ [periplasm] + Ubiquinol-8 [cytosol] | several | 1.2.2.1 | LGNGDG_03375 | -
Glycerol-3-phosphate dehydrogenase (ubiquinone-8) | Glycerol 3-phosphate + Ubiquinone-8 → Dihydroxyacetone phosphate + Ubiquinol-8 | cytosol | - | LGNGDG_00264 | -
Glucose dehydrogenase (ubiquinone-8 as acceptor) (periplasm) | D-Glucose [periplasm] + H2O [periplasm] + Ubiquinone-8 [cytosol] → D-Gluconate [periplasm] + H+ [periplasm] + Ubiquinol-8 [cytosol] | several | - | LGNGDG_03640 | -
D-lactate dehydrogenase | D-Lactate + Ubiquinone-8 → Pyruvate + Ubiquinol-8 | cytosol | - | LGNGDG_00284 or (LGNGDG_01576 and LGNGDG_01798 and LGNGDG_01799) | -
L-Lactate dehydrogenase (ubiquinone) | L-Lactate + Ubiquinone-8 → Pyruvate + Ubiquinol-8 | cytosol | 1.1.2.3 | LGNGDG_03131 | -
NADH dehydrogenase (ubiquinone-8 ) | H+ + NADH + Ubiquinone-8 → NAD+ + Ubiquinol-8 | cytosol | - | LGNGDG_00032 or LGNGDG_00418 or LGNGDG_02682 or LGNGDG_03734 or LGNGDG_03810 | -
NADPH Quinone Reductase (Ubiquinone-8) | H+ + NADPH + Ubiquinone-8 → NADP+ + Ubiquinol-8 | cytosol | - | LGNGDG_00335 or LGNGDG_03062 or LGNGDG_03810 | -
NAD transhydrogenase | NAD+ + NADPH → NADH + NADP+ | cytosol | 1.6.1.1, 1.6.1.2, 1.6.1.3 | LGNGDG_04496 or (LGNGDG_02210 and LGNGDG_02212) | -
Polyphosphate kinase | ATP + Phosphate → ADP + Diphosphate | cytosol | - | LGNGDG_04075 or LGNGDG_04963 | -
Polyphosphate kinase | ATP + Diphosphate → ADP + Inorganic triphosphate | cytosol | - | LGNGDG_04075 or LGNGDG_04963 | -
Quinol monooxygenase (Ubiquinol-8) | 2 O2 + Ubiquinol-8 → 2 H+ + 2 Superoxide anion + Ubiquinone-8 | cytosol | - | LGNGDG_02003 | -
Succinate dehyrdogenase | FADH2 + Ubiquinone-8 → FAD + Ubiquinol-8 | cytosol | - | (LGNGDG_00084 and LGNGDG_00249 and LGNGDG_00250) or (LGNGDG_03233 and LGNGDG_03234 and LGNGDG_03235 and LGNGDG_03236) | -
Succinate dehydrogenase (irreversible) | Ubiquinone-8 + Succinate → Fumarate + Ubiquinol-8 | cytosol | - | (LGNGDG_03233 and LGNGDG_03235) or (LGNGDG_03233 and LGNGDG_03236) or (LGNGDG_03233 and LGNGDG_03235 and LGNGDG_03236) | -
Tetrathionate Dehydrogenase ubiquinone 8  periplasm | Ubiquinol-8 [cytosol] + Tetrathionate [periplasm] → 2 H+ [periplasm] + Ubiquinone-8 [cytosol] + 2 Thiosulfate [periplasm] | several | - | LGNGDG_03373 | -
Thiosulfate Dehydrogenase menaquinone 8  periplasm | 2 H+ [periplasm] + Menaquinol 8 [cytosol] + Thiosulfate [periplasm] → Hydrogen sulfide [periplasm] + 2 H+ [cytosol] + Menaquinone 8 [cytosol] + Sulfite [periplasm] | several | - | LGNGDG_03373 | -
Formate Dehydrogenase (menaquinone-8) (periplasm) | Formate [periplasm] + 2 H+ [cytosol] + Menaquinone 8 [cytosol] → CO2 [periplasm] + H+ [periplasm] + Menaquinol 8 [cytosol] | several | - | LGNGDG_03375 | -
Cytochrome oxidase bd (menaquinol-8: 2 protons) (periplasm) | 2 H+ [cytosol] + Menaquinol 8 [cytosol] + 0.5 O2 [cytosol] → H2O [cytosol] + 2 H+ [periplasm] + Menaquinone 8 [cytosol] | several | - | LGNGDG_00242 or (LGNGDG_00242 and LGNGDG_00243) or (LGNGDG_00244 and LGNGDG_00245) | -
Formate Dehydrogenase (menaquinone-8) (periplasm) | Formate [periplasm] + 2 H+ [cytosol] + Menaquinone 8 [cytosol] → CO2 [cytosol] + H+ [periplasm] + Menaquinol 8 [cytosol] | several | 1.2.2.1 | LGNGDG_03375 | -
Dimethyl sulfoxide reductase (Menaquinol 8) (periplasm) | Dimethyl sulfoxide [periplasm] + Menaquinol 8 [cytosol] → Dimethyl sulfide [periplasm] + H2O [periplasm] + Menaquinone 8 [cytosol] | several | - | LGNGDG_03373 | -
Glycerol-3-phosphate dehydrogenase (menaquinone-8) | Glycerol 3-phosphate + Menaquinone 8 → Dihydroxyacetone phosphate + Menaquinol 8 | cytosol | - | LGNGDG_00264 | -
Nitrate reductase (Menaquinol-8) | 2 H+ [cytosol] + Menaquinol 8 [cytosol] + Nitrate [cytosol] → H2O [cytosol] + 2 H+ [extracellular space] + Menaquinone 8 [cytosol] + Nitrite [cytosol] | several | - | LGNGDG_00617 | -
L-Lactate dehydrogenase (menaquinone) | L-Lactate + Menaquinone 8 → Menaquinol 8 + Pyruvate | cytosol | 1.1.2.3 | LGNGDG_03131 | -
Quinol monooxygenase (menaquinol 8) | Menaquinol 8 + 2 O2 → 2 H+ + Menaquinone 8 + 2 Superoxide anion | cytosol | - | LGNGDG_02003 | -
NADH dehydrogenase (menaquinone-8 & 0 protons) | H+ + Menaquinone 8 + NADH → Menaquinol 8 + NAD+ | cytosol | - | LGNGDG_00032 or LGNGDG_02682 or LGNGDG_03734 or (LGNGDG_00590 and LGNGDG_02857) | -
Tetrathionate Dehydrogenase menaquinone 8  periplasm | Menaquinol 8 [cytosol] + Tetrathionate [periplasm] → 2 H+ [periplasm] + Menaquinone 8 [cytosol] + 2 Thiosulfate [periplasm] | several | - | LGNGDG_03373 | -
NADPH Quinone Reductase (Menaquinone-8) | H+ + Menaquinone 8 + NADPH → Menaquinol 8 + NADP+ | cytosol | - | LGNGDG_03734 or LGNGDG_03877 | -
Thiosulfate Dehydrogenase Demethylmenaquinol 8  periplasm | 2-Demethylmenaquinol 8 [cytosol] + 2 H+ [periplasm] + Thiosulfate [periplasm] → 2-Demethylmenaquinone 8 [cytosol] + Hydrogen sulfide [periplasm] + 2 H+ [cytosol] + Sulfite [periplasm] | several | - | LGNGDG_03373 | -
NADH dehydrogenase (demethylmenaquinone-8 & 0 protons) | 2-Demethylmenaquinone 8 + H+ + NADH → 2-Demethylmenaquinol 8 + NAD+ | cytosol | - | LGNGDG_00032 or LGNGDG_02682 or LGNGDG_03734 or (LGNGDG_00590 and LGNGDG_02857) | -
Dimethyl sulfoxide reductase (Demethylmenaquinol 8) (periplasm) | 2-Demethylmenaquinol 8 [cytosol] + Dimethyl sulfoxide [periplasm] → 2-Demethylmenaquinone 8 [cytosol] + Dimethyl sulfide [periplasm] + H2O [periplasm] | several | - | LGNGDG_03373 | -
Tetrathionate Dehydrogenase Demethylmenaquinol 8 periplasm | 2-Demethylmenaquinol 8 [cytosol] + Tetrathionate [periplasm] → 2-Demethylmenaquinone 8 [cytosol] + 2 H+ [periplasm] + 2 Thiosulfate [periplasm] | several | - | LGNGDG_03373 | -
Thiosulfate Dehydrogenase ubiquinone 8  periplasm | 2 H+ [periplasm] + Ubiquinol-8 [cytosol] + Thiosulfate [periplasm] → Hydrogen sulfide [periplasm] + 2 H+ [cytosol] + Ubiquinone-8 [cytosol] + Sulfite [periplasm] | several | - | LGNGDG_03373 | -
Nitrite Reductase (NADH) | 5 H+ + 3 NADH + Nitrite → 2 H2O + 3 NAD+ + Ammonium | cytosol | 1.7.1.15, 1.7.1.4 | LGNGDG_00616 or (LGNGDG_00614 and LGNGDG_00616) | -
NAD(P) transhydrogenase (periplasm) | 2 H+ [periplasm] + NADH [cytosol] + NADP+ [cytosol] → 2 H+ [cytosol] + NAD+ [cytosol] + NADPH [cytosol] | several | 1.6.1.1 | LGNGDG_02210 and LGNGDG_02212 | -
Thioredoxin reductase (NADPH) | H+ + NADPH + Oxidized thioredoxin → NADP+ + Reduced thioredoxin | cytosol | 1.6.4.5, 1.8.1.9 | LGNGDG_00391 or LGNGDG_00788 or LGNGDG_01131 or LGNGDG_02145 or LGNGDG_03096 or LGNGDG_04073 or LGNGDG_04347 or LGNGDG_05107 or (LGNGDG_00391 and LGNGDG_03096) or (LGNGDG_00788 and LGNGDG_03096) or (LGNGDG_03096 and LGNGDG_04091) | -
Trithionate Reductase | Ubiquinol-8 [cytosol] + Trithionate [extracellular space] → 4 H+ [cytosol] + Ubiquinone-8 [cytosol] + Sulfite [extracellular space] + Thiosulfate [extracellular space] | several | - | LGNGDG_03373 | -
Ubiquinol   cytochrome c reductase | Ubiquinol-8 [cytosol] + 2 Ferricytochrome c C42H52FeN8O6S2 [cytosol] → Ubiquinone-8 [cytosol] + 2 H+ [periplasm] + 2 Ferrocytochrome c C42H53FeN8O6S2 [cytosol] | several | - | LGNGDG_00939 and LGNGDG_00940 and LGNGDG_00941 | -
CYO1b | 2 Ferrocytochrome c C42H53FeN8O6S2 + 0.5 O2 + 2 H+ → 2 Ferricytochrome c C42H52FeN8O6S2 + H2O | cytosol | - | LGNGDG_02108 and LGNGDG_02109 | -

Subsystem: Oxidative Phosphorylation